171 (SBRG/bigg_models), a genome-scale metabolic model of an organism or community that the file does not name: subsystems with one or two reactions

1. Salmochelin S4 Fe III transport via ton system extracellular
   H+ [periplasm] + Salmochelin-S4-Fe-III [extracellular] -> H+ [cytosol] + Salmochelin-S4-Fe-III [periplasm]
   Genes: (Z0724 or Z3411) and (Z2030 and Z4358 and Z4359)
Subsystem: Transport Outer Membrane

1. UROCANH
   H2O + Urocanate -> 4-Imidazolone-5-propanoate  (cytosol) Closed in the default model.
Subsystem: Histidine metabolism

1. Pseudouridylate synthase
   2 H+ + alpha-D-Ribose 5-phosphate + Uracil -> Pseudouridine 5-phosphate + H2O  (cytosol)
   Genes: Z3888
Subsystem: Translation

1. Glutamate synthase (NADPH), EC 1.4.1.13
   H+ + NADPH + L-Glutamine + 2-Oxoglutarate -> NADP+ + 2 L-Glutamate  (cytosol)
   Genes: Z4576 and Z4577
Subsystem: Glutamate metabolism

1. Urease, EC 3.5.1.5
   2 H+ + H2O + Urea -> CO2 + 2 Ammonium  (cytosol)
   Genes: Z1144 Z1583 and Z1145 Z1584 and Z1143 Z1582
Subsystem: Urea Cycle

1. Tryptophan transaminase, EC 2.6.1.27
   2-Oxoglutarate + L-Tryptophan <-> Indolepyruvate + L-Glutamate  (cytosol)
   Genes: Z5652 or Z5652
Subsystem: Tryptophan metabolism

1. 3-oxoadipyl-CoA thiolase, EC 2.3.1.16, 2.3.1.174
   CoA + 3-Oxoadipyl-CoA -> Acetyl-CoA + Succinyl-CoA  (cytosol)
   Genes: Z4164
Subsystem: Benzoate degradation

1. DAMPK
   ATP + dAMP <-> ADP + dADP  (cytosol)
   Genes: Z0591
Subsystem: purine metabolism

1. Penicillin transport via outer membrane porin
   Penicillin G [extracellular] <-> Penicillin G [periplasm]
   Genes: Z0302 or Z1276 or Z2333 or Z3473
2. 6 aminopenicillanic acid transport via outer membrane porin
   6 Aminopenicillanic acid [extracellular] <-> 6 Aminopenicillanic acid [periplasm]
   Genes: Z0302 or Z1276 or Z2333 or Z3473
Subsystem: penicillin breakdown

1. Phosphoethanolamine lipid IVa transport via vector periplasm to extracellular
   1' Phosphoethanolamin lipidIVa + periplasmic lipid A binding protein -> 1' Phosphoethanolamin lipidIVa  (periplasm)
   Genes: (Z4564 and Z5873 and Z5874) or (Z4564 and Z5873 and Z5874 and Z4562)
2. Phosphoethanolamine lipid IVa transport via vector periplasm to extracellular
   1' Phosphoethanolamin lipidIVa [periplasm] -> periplasmic lipid A binding protein [periplasm] + 1' Phosphoethanolamin lipidIVa [extracellular]
   Genes: Z0063 and Z0788
Subsystem: Lipopolysaccharide Biosynthesis Recycling

1. Phenylacetic acid transport via outer membrane porin
   Phenylacetic acid [extracellular] <-> Phenylacetic acid [periplasm]
   Genes: Z0302 or Z1276 or Z2333 or Z3473
Subsystem: Aromatic Acid Breakdown